One subsystem of AGORA2 Escherichia coli MS 146 1, a genome-scale metabolic model of Escherichia coli MS 146 1, version 2.01: 133 reactions and 13 genes.

1. 10-methyl-trans-undec-2-enoyl-ACPNAD+ oxidoreductase (A-specific), EC 1.3.1.9
   10-methyl-trans-undec-2-enoyl-ACP + proton + Nicotinamide adenine dinucleotide - reduced → 10-methyl-undecanoyl-ACP + Nicotinamide adenine dinucleotide  (cytosol)
   Genes: HMPREF9543_RS05570

2. 10-methyl-undecanoyl-ACPmalonyl-[acyl-carrier-protein] C-acyltransferase (decarboxylating), EC 2.3.1.41
   10-methyl-undecanoyl-ACP + proton + Malonyl-[acyl-carrier protein] → 12-methyl-3-oxo-tridecanoyl-ACP + acyl carrier protein + Carbon dioxide  (cytosol)
   Genes: HMPREF9543_RS16810 and HMPREF9543_RS16790

3. 12-methyl-3-oxo-tridecanoyl-ACPNADP+ oxidoreductase, EC 1.1.1.100
   12-methyl-3-oxo-tridecanoyl-ACP + proton + Nicotinamide adenine dinucleotide phosphate - reduced ⇌ 12-methyl-3-hydroxy-tridecanoyl-ACP + Nicotinamide adenine dinucleotide phosphate  (cytosol)
   Genes: HMPREF9543_RS16800 or HMPREF9543_RS07790

4. Fatty-acyl-ACP synthase (n-C14:0ACP), reversed
   acyl carrier protein + Carbon dioxide + Water + Myristoyl-ACP (n-C14:0ACP) + 2 Nicotinamide adenine dinucleotide phosphate → Dodecanoyl-ACP (n-C12:0ACP) + 3 proton + Malonyl-[acyl-carrier protein] + 2 Nicotinamide adenine dinucleotide phosphate - reduced  (cytosol)

5. 3-oxoacyl-[acyl-carrier-protein] synthase (n-C14:0), EC 2.3.1.41
   Dodecanoyl-ACP (n-C12:0ACP) + proton + Malonyl-[acyl-carrier protein] → 3-Oxotetradecanoyl-[acyl-carrier protein] + acyl carrier protein + Carbon dioxide  (cytosol)
   Genes: (HMPREF9543_RS16790 and HMPREF9543_RS16810) or HMPREF9543_RS04135

6. 3-oxoacyl-[acyl-carrier-protein] reductase (n-C14:0), EC 1.1.1.100
   3-Oxotetradecanoyl-[acyl-carrier protein] + proton + Nicotinamide adenine dinucleotide phosphate - reduced ⇌ (R)-3-Hydroxytetradecanoyl-[acyl-carrier protein] + Nicotinamide adenine dinucleotide phosphate  (cytosol)
   Genes: HMPREF9543_RS16800 or HMPREF9543_RS07790

7. 3-hydroxyacyl-[acyl-carrier-protein] dehydratase (n-C14:0), EC 4.2.1.59
   (R)-3-Hydroxytetradecanoyl-[acyl-carrier protein] → Water + trans-Tetradec-2-enoyl-[acyl-carrier protein]  (cytosol)

8. enoyl-[acyl-carrier-protein] reductase (NADH) (n-C14:0), EC 1.3.1.9
   proton + Nicotinamide adenine dinucleotide - reduced + trans-Tetradec-2-enoyl-[acyl-carrier protein] → Myristoyl-ACP (n-C14:0ACP) + Nicotinamide adenine dinucleotide  (cytosol)
   Genes: HMPREF9543_RS05570

9. 3-oxoacyl-[acyl-carrier-protein] synthase (n-C16:0), EC 2.3.1.41
   proton + Malonyl-[acyl-carrier protein] + Myristoyl-ACP (n-C14:0ACP) → 3-Oxohexadecanoyl-[acyl-carrier protein] + acyl carrier protein + Carbon dioxide  (cytosol)
   Genes: (HMPREF9543_RS16810 and HMPREF9543_RS16790) or HMPREF9543_RS04135

10. 3-oxoacyl-[acyl-carrier-protein] reductase (n-C16:0), EC 1.1.1.100
   3-Oxohexadecanoyl-[acyl-carrier protein] + proton + Nicotinamide adenine dinucleotide phosphate - reduced ⇌ R-3-hydroxypalmitoyl-[acyl-carrier protein] + Nicotinamide adenine dinucleotide phosphate  (cytosol)
   Genes: HMPREF9543_RS07790 or HMPREF9543_RS16800

11. 3-hydroxyacyl-[acyl-carrier-protein] dehydratase (n-C16:0), EC 4.2.1.59
   R-3-hydroxypalmitoyl-[acyl-carrier protein] → Water + trans-Hexadec-2-enoyl-[acyl-carrier protein]  (cytosol)

12. enoyl-[acyl-carrier-protein] reductase (NADH) (n-C16:0), EC 1.3.1.9
   proton + Nicotinamide adenine dinucleotide - reduced + trans-Hexadec-2-enoyl-[acyl-carrier protein] → Nicotinamide adenine dinucleotide + Palmitoyl-ACP (n-C16:0ACP)  (cytosol)
   Genes: HMPREF9543_RS05570

13. 3-oxoacyl-[acyl-carrier-protein] synthase (n-C18:0), EC 2.3.1.41
   proton + Malonyl-[acyl-carrier protein] + Palmitoyl-ACP (n-C16:0ACP) → 3-Oxooctadecanoyl-[acyl-carrier protein] + acyl carrier protein + Carbon dioxide  (cytosol)
   Genes: HMPREF9543_RS16810 and HMPREF9543_RS16790

14. 3-oxoacyl-[acyl-carrier-protein] reductase (n-C18:0), EC 1.1.1.100
   3-Oxooctadecanoyl-[acyl-carrier protein] + proton + Nicotinamide adenine dinucleotide phosphate - reduced ⇌ (R)-3-Hydroxyoctadecanoyl-[acyl-carrier protein] + Nicotinamide adenine dinucleotide phosphate  (cytosol)
   Genes: HMPREF9543_RS16800 or HMPREF9543_RS07790

15. 3-hydroxyacyl-[acyl-carrier-protein] dehydratase (n-C18:0), EC 4.2.1.59
   (R)-3-Hydroxyoctadecanoyl-[acyl-carrier protein] → Water + trans-octadec-2-enoyl-[acyl-carrier protein]  (cytosol)

16. enoyl-[acyl-carrier-protein] reductase (NADH) (n-C18:0), EC 1.3.1.9
   proton + Nicotinamide adenine dinucleotide - reduced + trans-octadec-2-enoyl-[acyl-carrier protein] → Nicotinamide adenine dinucleotide + Octadecanoyl-ACP (n-C18:0ACP)  (cytosol)
   Genes: HMPREF9543_RS05570

17. 3-oxoacyl-[acyl-carrier-protein] synthase (n-C10:0), EC 2.3.1.41
   proton + Malonyl-[acyl-carrier protein] + Octanoyl-ACP (n-C8:0ACP) → 3-Oxodecanoyl-[acyl-carrier protein] + acyl carrier protein + Carbon dioxide  (cytosol)
   Genes: (HMPREF9543_RS16790 and HMPREF9543_RS16810) or HMPREF9543_RS04135

18. 3-oxoacyl-[acyl-carrier-protein] reductase (n-C10:0), EC 1.1.1.100
   3-Oxodecanoyl-[acyl-carrier protein] + proton + Nicotinamide adenine dinucleotide phosphate - reduced ⇌ (R)-3-Hydroxydecanoyl-[acyl-carrier protein] + Nicotinamide adenine dinucleotide phosphate  (cytosol)
   Genes: HMPREF9543_RS07790 or HMPREF9543_RS16800

19. 3-hydroxyacyl-[acyl-carrier-protein] dehydratase (n-C10:0), EC 4.2.1.59
   (R)-3-Hydroxydecanoyl-[acyl-carrier protein] → Water + trans-Dec-2-enoyl-[acyl-carrier protein]  (cytosol)

20. enoyl-[acyl-carrier-protein] reductase (NADH) (n-C10:0), EC 1.3.1.9
   proton + Nicotinamide adenine dinucleotide - reduced + trans-Dec-2-enoyl-[acyl-carrier protein] → Decanoyl-ACP (n-C10:0ACP) + Nicotinamide adenine dinucleotide  (cytosol)
   Genes: HMPREF9543_RS05570

21. 3-oxoacyl-[acyl-carrier-protein] synthase (n-C12:0), EC 2.3.1.41
   Decanoyl-ACP (n-C10:0ACP) + proton + Malonyl-[acyl-carrier protein] → 3-Oxododecanoyl-[acyl-carrier protein] + acyl carrier protein + Carbon dioxide  (cytosol)
   Genes: (HMPREF9543_RS16810 and HMPREF9543_RS16790) or HMPREF9543_RS04135

22. 3-oxoacyl-[acyl-carrier-protein] reductase (n-C12:0), EC 1.1.1.100
   3-Oxododecanoyl-[acyl-carrier protein] + proton + Nicotinamide adenine dinucleotide phosphate - reduced ⇌ (R)-3-Hydroxydodecanoyl-[acyl-carrier protein] + Nicotinamide adenine dinucleotide phosphate  (cytosol)
   Genes: HMPREF9543_RS16800 or HMPREF9543_RS07790

23. 3-hydroxyacyl-[acyl-carrier-protein] dehydratase (n-C12:0), EC 4.2.1.59
   (R)-3-Hydroxydodecanoyl-[acyl-carrier protein] → Water + trans-Dodec-2-enoyl-[acyl-carrier protein]  (cytosol)

24. enoyl-[acyl-carrier-protein] reductase (NADH) (n-C12:0), EC 1.3.1.9
   proton + Nicotinamide adenine dinucleotide - reduced + trans-Dodec-2-enoyl-[acyl-carrier protein] → Dodecanoyl-ACP (n-C12:0ACP) + Nicotinamide adenine dinucleotide  (cytosol)
   Genes: HMPREF9543_RS05570

25. 10-methyl-dodecanoyl-ACPmalonyl-[acyl-carrier-protein] C-acyltransferase (decarboxylating), EC 2.3.1.41
   10-methyl-dodecanoyl-ACP + proton + Malonyl-[acyl-carrier protein] → 12-methyl-3-oxo-tetra-decanoyl-ACP + acyl carrier protein + Carbon dioxide  (cytosol)
   Genes: HMPREF9543_RS16810 and HMPREF9543_RS16790

26. 12-methyl-3-oxo-tetra-decanoyl-ACPNADP+ oxidoreductase, EC 1.1.1.100
   12-methyl-3-oxo-tetra-decanoyl-ACP + proton + Nicotinamide adenine dinucleotide phosphate - reduced ⇌ 12-methyl-3-hydroxy-tetra-decanoyl-ACP + Nicotinamide adenine dinucleotide phosphate  (cytosol)
   Genes: HMPREF9543_RS16800 or HMPREF9543_RS07790

27. 12-methyl-3-hydroxy-tetra-decanoyl-ACP hydro-lyase, EC 4.2.1.59
   12-methyl-3-hydroxy-tetra-decanoyl-ACP → 12-methyl-trans-tetra-dec-2-enoyl-ACP + Water  (cytosol)

28. 12-methyl-trans-tetra-dec-2-enoyl-ACPNAD+ oxidoreductase (A-specific), EC 1.3.1.9
   12-methyl-trans-tetra-dec-2-enoyl-ACP + proton + Nicotinamide adenine dinucleotide - reduced → 12-methyl-tetra-decanoyl-ACP + Nicotinamide adenine dinucleotide  (cytosol)
   Genes: HMPREF9543_RS05570

29. 12-methyl-tetra-decanoyl-ACPmalonyl-[acyl-carrier-protein] C-acyltransferase (decarboxylating), EC 2.3.1.41
   12-methyl-tetra-decanoyl-ACP + proton + Malonyl-[acyl-carrier protein] → 14-methyl-3-oxo-hexa-decanoyl-ACP + acyl carrier protein + Carbon dioxide  (cytosol)
   Genes: HMPREF9543_RS16790 and HMPREF9543_RS16810

30. 14-methyl-3-oxo-hexa-decanoyl-ACPNADP+ oxidoreductase, EC 1.1.1.100
   14-methyl-3-oxo-hexa-decanoyl-ACP + proton + Nicotinamide adenine dinucleotide phosphate - reduced ⇌ 14-methyl-3-hydroxy-hexa-decanoyl-ACP + Nicotinamide adenine dinucleotide phosphate  (cytosol)
   Genes: HMPREF9543_RS07790 or HMPREF9543_RS16800

31. 14-methyl-3-hydroxy-hexa-decanoyl-ACP hydro-lyase, EC 4.2.1.59
   14-methyl-3-hydroxy-hexa-decanoyl-ACP → 14-methyl-trans-hexa-dec-2-enoyl-ACP + Water  (cytosol)

32. 14-methyl-trans-hexa-dec-2-enoyl-ACPNAD+ oxidoreductase (A-specific), EC 1.3.1.9
   14-methyl-trans-hexa-dec-2-enoyl-ACP + proton + Nicotinamide adenine dinucleotide - reduced → 14-methyl-hexa-decanoyl-ACP + Nicotinamide adenine dinucleotide  (cytosol)
   Genes: HMPREF9543_RS05570

33. 11-methyl-dodecanoyl-ACPmalonyl-[acyl-carrier-protein] C-acyltransferase (decarboxylating), EC 2.3.1.41
   11-methyl-dodecanoyl-ACP + proton + Malonyl-[acyl-carrier protein] → 13-methyl-3-oxo-tetra-decanoyl-ACP + acyl carrier protein + Carbon dioxide  (cytosol)
   Genes: HMPREF9543_RS16810 and HMPREF9543_RS16790

34. 13-methyl-3-oxo-tetra-decanoyl-ACPNADP+ oxidoreductase, EC 1.1.1.100
   13-methyl-3-oxo-tetra-decanoyl-ACP + proton + Nicotinamide adenine dinucleotide phosphate - reduced ⇌ 13-methyl-3-hydroxy-tetra-decanoyl-ACP + Nicotinamide adenine dinucleotide phosphate  (cytosol)
   Genes: HMPREF9543_RS07790 or HMPREF9543_RS16800

35. 13-methyl-3-hydroxy-tetra-decanoyl-ACP hydro-lyase, EC 4.2.1.59
   13-methyl-3-hydroxy-tetra-decanoyl-ACP → 13-methyl-trans-tetra-dec-2-enoyl-ACP + Water  (cytosol)

36. 13-methyl-trans-tetra-dec-2-enoyl-ACPNAD+ oxidoreductase (A-specific), EC 1.3.1.9
   13-methyl-trans-tetra-dec-2-enoyl-ACP + proton + Nicotinamide adenine dinucleotide - reduced → 13-methyl-tetra-decanoyl-ACP + Nicotinamide adenine dinucleotide  (cytosol)
   Genes: HMPREF9543_RS05570

37. 13-methyl-tetra-decanoyl-ACPmalonyl-[acyl-carrier-protein] C-acyltransferase (decarboxylating), EC 2.3.1.41
   13-methyl-tetra-decanoyl-ACP + proton + Malonyl-[acyl-carrier protein] → 15-methyl-3-oxo-hexa-decanoyl-ACP + acyl carrier protein + Carbon dioxide  (cytosol)
   Genes: HMPREF9543_RS16790 and HMPREF9543_RS16810

38. 15-methyl-3-oxo-hexa-decanoyl-ACPNADP+ oxidoreductase, EC 1.1.1.100
   15-methyl-3-oxo-hexa-decanoyl-ACP + proton + Nicotinamide adenine dinucleotide phosphate - reduced ⇌ 15-methyl-3-hydroxy-hexa-decanoyl-ACP + Nicotinamide adenine dinucleotide phosphate  (cytosol)
   Genes: HMPREF9543_RS16800 or HMPREF9543_RS07790

39. 15-methyl-3-hydroxy-hexa-decanoyl-ACP hydro-lyase, EC 4.2.1.59
   15-methyl-3-hydroxy-hexa-decanoyl-ACP → 15-methyl-trans-hexa-dec-2-enoyl-ACP + Water  (cytosol)

40. 15-methyl-trans-hexa-dec-2-enoyl-ACPNAD+ oxidoreductase (A-specific), EC 1.3.1.9
   15-methyl-trans-hexa-dec-2-enoyl-ACP + proton + Nicotinamide adenine dinucleotide - reduced → 15-methyl-hexa-decanoyl-ACP + Nicotinamide adenine dinucleotide  (cytosol)
   Genes: HMPREF9543_RS05570

41. 12-methyl-tridecanoyl-ACPmalonyl-[acyl-carrier-protein] C-acyltransferase (decarboxylating), EC 2.3.1.41
   12-methyl-tridecanoyl-ACP + proton + Malonyl-[acyl-carrier protein] → 14-methyl-3-oxo-pentadecanoyl-ACP + acyl carrier protein + Carbon dioxide  (cytosol)
   Genes: HMPREF9543_RS16790 and HMPREF9543_RS16810

42. 14-methyl-3-oxo-pentadecanoyl-ACPNADP+ oxidoreductase, EC 1.1.1.100
   14-methyl-3-oxo-pentadecanoyl-ACP + proton + Nicotinamide adenine dinucleotide phosphate - reduced ⇌ 14-methyl-3-hydroxy-pentadecanoyl-ACP + Nicotinamide adenine dinucleotide phosphate  (cytosol)
   Genes: HMPREF9543_RS07790 or HMPREF9543_RS16800

43. 2-methylpropionyl-ACPmalonyl-[acyl-carrier-protein] C-acyltransferase (decarboxylating), EC 2.3.1.41
   2-methylpropionyl-ACP,isobutyryl-ACP + proton + Malonyl-[acyl-carrier protein] → 4-methyl-3-oxo-pentanoyl-ACP + acyl carrier protein + Carbon dioxide  (cytosol)
   Genes: HMPREF9543_RS16790 and HMPREF9543_RS16810

44. 4-methyl-3-oxo-pentanoyl-ACPNADP+ oxidoreductase, EC 1.1.1.100
   4-methyl-3-oxo-pentanoyl-ACP + proton + Nicotinamide adenine dinucleotide phosphate - reduced ⇌ 4-methyl-3-hydroxy-pentanoyl-ACP + Nicotinamide adenine dinucleotide phosphate  (cytosol)
   Genes: HMPREF9543_RS07790 or HMPREF9543_RS16800

45. 3-methylbutanoyl-ACPmalonyl-[acyl-carrier-protein] C-acyltransferase (decarboxylating), EC 2.3.1.41
   3-methylbutanoyl-ACP,isovaleryl-ACP + proton + Malonyl-[acyl-carrier protein] → 5-methyl-3-oxo-hexanoyl-ACP + acyl carrier protein + Carbon dioxide  (cytosol)
   Genes: HMPREF9543_RS16810 and HMPREF9543_RS16790

46. 5-methyl-3-oxo-hexanoyl-ACPNADP+ oxidoreductase, EC 1.1.1.100
   5-methyl-3-oxo-hexanoyl-ACP + proton + Nicotinamide adenine dinucleotide phosphate - reduced ⇌ 5-methyl-3-hydroxy-hexanoyl-ACP + Nicotinamide adenine dinucleotide phosphate  (cytosol)
   Genes: HMPREF9543_RS07790 or HMPREF9543_RS16800

47. 5-methyl-3-hydroxy-hexanoyl-ACP hydro-lyase, EC 4.2.1.59
   5-methyl-3-hydroxy-hexanoyl-ACP → 5-methyl-trans-hex-2-enoyl-ACP + Water  (cytosol)

48. 5-methyl-trans-hex-2-enoyl-ACPNAD+ oxidoreductase (A-specific), EC 1.3.1.9
   5-methyl-trans-hex-2-enoyl-ACP + proton + Nicotinamide adenine dinucleotide - reduced → 5-methyl-hexanoyl-ACP + Nicotinamide adenine dinucleotide  (cytosol)
   Genes: HMPREF9543_RS05570

49. 5-methyl-hexanoyl-ACPmalonyl-[acyl-carrier-protein] C-acyltransferase (decarboxylating), EC 2.3.1.41
   5-methyl-hexanoyl-ACP + proton + Malonyl-[acyl-carrier protein] → 7-methyl-3-oxo-octanoyl-ACP + acyl carrier protein + Carbon dioxide  (cytosol)
   Genes: HMPREF9543_RS16810 and HMPREF9543_RS16790

50. 7-methyl-3-oxo-octanoyl-ACPNADP+ oxidoreductase, EC 1.1.1.100
   7-methyl-3-oxo-octanoyl-ACP + proton + Nicotinamide adenine dinucleotide phosphate - reduced ⇌ 7-methyl-3-hydroxy-octanoyl-ACP + Nicotinamide adenine dinucleotide phosphate  (cytosol)
   Genes: HMPREF9543_RS07790 or HMPREF9543_RS16800

51. 7-methyl-3-hydroxy-octanoyl-ACP hydro-lyase, EC 4.2.1.59
   7-methyl-3-hydroxy-octanoyl-ACP → 7-methyl-trans-oct-2-enoyl-ACP + Water  (cytosol)

52. 7-methyl-trans-oct-2-enoyl-ACPNAD+ oxidoreductase (A-specific), EC 1.3.1.9
   7-methyl-trans-oct-2-enoyl-ACP + proton + Nicotinamide adenine dinucleotide - reduced → 7-methyl-octanoyl-ACP + Nicotinamide adenine dinucleotide  (cytosol)
   Genes: HMPREF9543_RS05570

53. 7-methyl-octanoyl-ACPmalonyl-[acyl-carrier-protein] C-acyltransferase (decarboxylating), EC 2.3.1.41
   7-methyl-octanoyl-ACP + proton + Malonyl-[acyl-carrier protein] → 9-methyl-3-oxo-decanoyl-ACP + acyl carrier protein + Carbon dioxide  (cytosol)
   Genes: HMPREF9543_RS16810 and HMPREF9543_RS16790

54. 9-methyl-3-oxo-decanoyl-ACPNADP+ oxidoreductase, EC 1.1.1.100
   9-methyl-3-oxo-decanoyl-ACP + proton + Nicotinamide adenine dinucleotide phosphate - reduced ⇌ 9-methyl-3-hydroxy-decanoyl-ACP + Nicotinamide adenine dinucleotide phosphate  (cytosol)
   Genes: HMPREF9543_RS07790 or HMPREF9543_RS16800

55. 9-methyl-3-hydroxy-decanoyl-ACP hydro-lyase, EC 4.2.1.59
   9-methyl-3-hydroxy-decanoyl-ACP → 9-methyl-trans-dec-2-enoyl-ACP + Water  (cytosol)

56. 9-methyl-trans-dec-2-enoyl-ACPNAD+ oxidoreductase (A-specific), EC 1.3.1.9
   9-methyl-trans-dec-2-enoyl-ACP + proton + Nicotinamide adenine dinucleotide - reduced → 9-methyl-decanoyl-ACP + Nicotinamide adenine dinucleotide  (cytosol)
   Genes: HMPREF9543_RS05570

57. 9-methyl-decanoyl-ACPmalonyl-[acyl-carrier-protein] C-acyltransferase (decarboxylating), EC 2.3.1.41
   9-methyl-decanoyl-ACP + proton + Malonyl-[acyl-carrier protein] → 11-methyl-3-oxo-dodecanoyl-ACP + acyl carrier protein + Carbon dioxide  (cytosol)
   Genes: HMPREF9543_RS16790 and HMPREF9543_RS16810

58. 11-methyl-3-oxo-dodecanoyl-ACPNADP+ oxidoreductase, EC 1.1.1.100
   11-methyl-3-oxo-dodecanoyl-ACP + proton + Nicotinamide adenine dinucleotide phosphate - reduced ⇌ 11-methyl-3-hydroxy-dodecanoyl-ACP + Nicotinamide adenine dinucleotide phosphate  (cytosol)
   Genes: HMPREF9543_RS16800 or HMPREF9543_RS07790

59. 11-methyl-3-hydroxy-dodecanoyl-ACP hydro-lyase, EC 4.2.1.59
   11-methyl-3-hydroxy-dodecanoyl-ACP → 11-methyl-trans-dodec-2-enoyl-ACP + Water  (cytosol)

60. 11-methyl-trans-dodec-2-enoyl-ACPNAD+ oxidoreductase (A-specific), EC 1.3.1.9
   11-methyl-trans-dodec-2-enoyl-ACP + proton + Nicotinamide adenine dinucleotide - reduced → 11-methyl-dodecanoyl-ACP + Nicotinamide adenine dinucleotide  (cytosol)
   Genes: HMPREF9543_RS05570

61. 4-methyl-3-oxo-hexanoyl-ACPmalonyl-[acyl-carrier-protein] C-acyltransferase (decarboxylating), EC 2.3.1.41
   2-methylbutanoyl-ACP,2-methylbutyryl-ACP + proton + Malonyl-[acyl-carrier protein] → 4-methyl-3-oxo-hexanoyl-ACP + acyl carrier protein + Carbon dioxide  (cytosol)
   Genes: HMPREF9543_RS16810 and HMPREF9543_RS16790

62. 4-methyl-3-oxo-hexanoyl-ACPNADP+ oxidoreductase, EC 1.1.1.100
   4-methyl-3-oxo-hexanoyl-ACP + proton + Nicotinamide adenine dinucleotide phosphate - reduced ⇌ 4-methyl-3-hydroxy-hexanoyl-ACP + Nicotinamide adenine dinucleotide phosphate  (cytosol)
   Genes: HMPREF9543_RS16800 or HMPREF9543_RS07790

63. 4-methyl-3-hydroxy-hexanoyl-ACP hydro-lyase, EC 4.2.1.59
   4-methyl-3-hydroxy-hexanoyl-ACP → 4-methyl-trans-hex-2-enoyl-ACP + Water  (cytosol)

64. 4-methyl-trans-hex-2-enoyl-ACPNAD+ oxidoreductase (A-specific), EC 1.3.1.9
   4-methyl-trans-hex-2-enoyl-ACP + proton + Nicotinamide adenine dinucleotide - reduced → 4-methyl-hexanoyl-ACP + Nicotinamide adenine dinucleotide  (cytosol)
   Genes: HMPREF9543_RS05570

65. 4-methyl-hexanoyl-ACPmalonyl-[acyl-carrier-protein] C-acyltransferase (decarboxylating), EC 2.3.1.41
   4-methyl-hexanoyl-ACP + proton + Malonyl-[acyl-carrier protein] → 6-methyl-3-oxo-octanoyl-ACP + acyl carrier protein + Carbon dioxide  (cytosol)
   Genes: HMPREF9543_RS16810 and HMPREF9543_RS16790

66. 6-methyl-3-oxo-octanoyl-ACPNADP+ oxidoreductase, EC 1.1.1.100
   6-methyl-3-oxo-octanoyl-ACP + proton + Nicotinamide adenine dinucleotide phosphate - reduced ⇌ 6-methyl-3-hydroxy-octanoyl-ACP + Nicotinamide adenine dinucleotide phosphate  (cytosol)
   Genes: HMPREF9543_RS16800 or HMPREF9543_RS07790

67. 6-methyl-3-hydroxy-octanoyl-ACP hydro-lyase, EC 4.2.1.59
   6-methyl-3-hydroxy-octanoyl-ACP → 6-methyl-trans-oct-2-enoyl-ACP + Water  (cytosol)

68. 6-methyl-trans-oct-2-enoyl-ACPNAD+ oxidoreductase (A-specific), EC 1.3.1.9
   6-methyl-trans-oct-2-enoyl-ACP + proton + Nicotinamide adenine dinucleotide - reduced → 6-methyl-octanoyl-ACP + Nicotinamide adenine dinucleotide  (cytosol)
   Genes: HMPREF9543_RS05570

69. 6-methyl-octanoyl-ACPmalonyl-[acyl-carrier-protein] C-acyltransferase (decarboxylating), EC 2.3.1.41
   6-methyl-octanoyl-ACP + proton + Malonyl-[acyl-carrier protein] → 8-methyl-3-oxo-decanoyl-ACP + acyl carrier protein + Carbon dioxide  (cytosol)
   Genes: HMPREF9543_RS16790 and HMPREF9543_RS16810

70. 8-methyl-3-oxo-decanoyl-ACPNADP+ oxidoreductase, EC 1.1.1.100
   8-methyl-3-oxo-decanoyl-ACP + proton + Nicotinamide adenine dinucleotide phosphate - reduced ⇌ 8-methyl-3-hydroxy-decanoyl-ACP + Nicotinamide adenine dinucleotide phosphate  (cytosol)
   Genes: HMPREF9543_RS16800 or HMPREF9543_RS07790

71. 8-methyl-3-hydroxy-decanoyl-ACP hydro-lyase, EC 4.2.1.59
   8-methyl-3-hydroxy-decanoyl-ACP → 8-methyl-trans-dec-2-enoyl-ACP + Water  (cytosol)

72. 8-methyl-trans-dec-2-enoyl-ACPNAD+ oxidoreductase (A-specific), EC 1.3.1.9
   8-methyl-trans-dec-2-enoyl-ACP + proton + Nicotinamide adenine dinucleotide - reduced → 8-methyl-decanoyl-ACP + Nicotinamide adenine dinucleotide  (cytosol)
   Genes: HMPREF9543_RS05570

73. 8-methyl-decanoyl-ACPmalonyl-[acyl-carrier-protein] C-acyltransferase (decarboxylating), EC 2.3.1.41
   8-methyl-decanoyl-ACP + proton + Malonyl-[acyl-carrier protein] → 10-methyl-3-oxo-dodecanoyl-ACP + acyl carrier protein + Carbon dioxide  (cytosol)
   Genes: HMPREF9543_RS16790 and HMPREF9543_RS16810

74. 10-methyl-3-oxo-dodecanoyl-ACPNADP+ oxidoreductase, EC 1.1.1.100
   10-methyl-3-oxo-dodecanoyl-ACP + proton + Nicotinamide adenine dinucleotide phosphate - reduced ⇌ 10-methyl-3-hydroxy-dodecanoyl-ACP + Nicotinamide adenine dinucleotide phosphate  (cytosol)
   Genes: HMPREF9543_RS16800 or HMPREF9543_RS07790

75. 10-methyl-3-hydroxy-dodecanoyl-ACP hydro-lyase, EC 4.2.1.59
   10-methyl-3-hydroxy-dodecanoyl-ACP → 10-methyl-trans-dodec-2-enoyl-ACP + Water  (cytosol)

76. 10-methyl-trans-dodec-2-enoyl-ACPNAD+ oxidoreductase (A-specific), EC 1.3.1.9
   10-methyl-trans-dodec-2-enoyl-ACP + proton + Nicotinamide adenine dinucleotide - reduced → 10-methyl-dodecanoyl-ACP + Nicotinamide adenine dinucleotide  (cytosol)
   Genes: HMPREF9543_RS05570

77. 4-methyl-pentanoyl-ACPmalonyl-[acyl-carrier-protein] C-acyltransferase (decarboxylating), EC 2.3.1.41
   4-methyl-pentanoyl-ACP + proton + Malonyl-[acyl-carrier protein] → 6-methyl-3-oxo-heptanoyl-ACP + acyl carrier protein + Carbon dioxide  (cytosol)
   Genes: HMPREF9543_RS16810 and HMPREF9543_RS16790

78. 6-methyl-3-oxo-heptanoyl-ACPNADP+ oxidoreductase, EC 1.1.1.100
   6-methyl-3-oxo-heptanoyl-ACP + proton + Nicotinamide adenine dinucleotide phosphate - reduced ⇌ 6-methyl-3-hydroxy-heptanoyl-ACP + Nicotinamide adenine dinucleotide phosphate  (cytosol)
   Genes: HMPREF9543_RS16800 or HMPREF9543_RS07790

79. 3-oxoacyl-[acyl-carrier-protein] synthase (n-C6:0), EC 2.3.1.41
   Butyryl-ACP (n-C4:0ACP) + proton + Malonyl-[acyl-carrier protein] → 3-Oxohexanoyl-[acyl-carrier protein] + acyl carrier protein + Carbon dioxide  (cytosol)
   Genes: (HMPREF9543_RS16790 and HMPREF9543_RS16810) or HMPREF9543_RS04135

80. 3-oxoacyl-[acyl-carrier-protein] reductase (n-C6:0), EC 1.1.1.100
   3-Oxohexanoyl-[acyl-carrier protein] + proton + Nicotinamide adenine dinucleotide phosphate - reduced ⇌ (R)-3-Hydroxyhexanoyl-[acyl-carrier protein] + Nicotinamide adenine dinucleotide phosphate  (cytosol)
   Genes: HMPREF9543_RS07790 or HMPREF9543_RS16800

81. 3-hydroxyacyl-[acyl-carrier-protein] dehydratase (n-C6:0), EC 4.2.1.59
   (R)-3-Hydroxyhexanoyl-[acyl-carrier protein] → Water + trans-Hex-2-enoyl-[acyl-carrier protein]  (cytosol)

82. enoyl-[acyl-carrier-protein] reductase (NADH) (n-C6:0), EC 1.3.1.9
   proton + Nicotinamide adenine dinucleotide - reduced + trans-Hex-2-enoyl-[acyl-carrier protein] → Hexanoyl-ACP (n-C6:0ACP) + Nicotinamide adenine dinucleotide  (cytosol)
   Genes: HMPREF9543_RS05570

83. 3-oxoacyl-[acyl-carrier-protein] synthase (n-C8:0), EC 2.3.1.41
   proton + Hexanoyl-ACP (n-C6:0ACP) + Malonyl-[acyl-carrier protein] → 3-Oxooctanoyl-[acyl-carrier protein] + acyl carrier protein + Carbon dioxide  (cytosol)
   Genes: (HMPREF9543_RS16810 and HMPREF9543_RS16790) or HMPREF9543_RS04135

84. 3-oxoacyl-[acyl-carrier-protein] reductase (n-C8:0), EC 1.1.1.100
   3-Oxooctanoyl-[acyl-carrier protein] + proton + Nicotinamide adenine dinucleotide phosphate - reduced ⇌ (R)-3-Hydroxyoctanoyl-[acyl-carrier protein] + Nicotinamide adenine dinucleotide phosphate  (cytosol)
   Genes: HMPREF9543_RS07790 or HMPREF9543_RS16800

85. 3-hydroxyacyl-[acyl-carrier-protein] dehydratase (n-C8:0), EC 4.2.1.59
   (R)-3-Hydroxyoctanoyl-[acyl-carrier protein] → Water + trans-Oct-2-enoyl-[acyl-carrier protein]  (cytosol)

86. enoyl-[acyl-carrier-protein] reductase (NADH) (n-C8:0), EC 1.3.1.9
   proton + Nicotinamide adenine dinucleotide - reduced + trans-Oct-2-enoyl-[acyl-carrier protein] → Nicotinamide adenine dinucleotide + Octanoyl-ACP (n-C8:0ACP)  (cytosol)
   Genes: HMPREF9543_RS05570

87. 6-methyl-heptanoyl-ACPmalonyl-[acyl-carrier-protein] C-acyltransferase (decarboxylating), EC 2.3.1.41
   6-methyl-heptanoyl-ACP + proton + Malonyl-[acyl-carrier protein] → 8-methyl-3-oxo-nonanoyl-ACP + acyl carrier protein + Carbon dioxide  (cytosol)
   Genes: HMPREF9543_RS16810 and HMPREF9543_RS16790

88. 8-methyl-3-oxo-nonanoyl-ACPNADP+ oxidoreductase, EC 1.1.1.100
   8-methyl-3-oxo-nonanoyl-ACP + proton + Nicotinamide adenine dinucleotide phosphate - reduced ⇌ 8-methyl-3-hydroxy-nonanoyl-ACP + Nicotinamide adenine dinucleotide phosphate  (cytosol)
   Genes: HMPREF9543_RS07790 or HMPREF9543_RS16800

89. 8-methyl-nonanoyl-ACPmalonyl-[acyl-carrier-protein] C-acyltransferase (decarboxylating), EC 2.3.1.41
   8-methyl-nonanoyl-ACP + proton + Malonyl-[acyl-carrier protein] → 10-methyl-3-oxo-undecanoyl-ACP + acyl carrier protein + Carbon dioxide  (cytosol)
   Genes: HMPREF9543_RS16810 and HMPREF9543_RS16790

90. 10-methyl-3-oxo-undecanoyl-ACPNADP+ oxidoreductase, EC 1.1.1.100
   10-methyl-3-oxo-undecanoyl-ACP + proton + Nicotinamide adenine dinucleotide phosphate - reduced ⇌ 10-methyl-3-hydroxy-undecanoyl-ACP + Nicotinamide adenine dinucleotide phosphate  (cytosol)
   Genes: HMPREF9543_RS07790 or HMPREF9543_RS16800

91. beta-ketoacyl-ACP synthase, EC 2.3.1.41
   Acetyl-ACP + proton + Malonyl-[acyl-carrier protein] → acyl carrier protein + Acetoacetyl-ACP + Carbon dioxide  (cytosol)
   Genes: (HMPREF9543_RS16790 and HMPREF9543_RS16810) or HMPREF9543_RS04135

92. 3-oxoacyl-[acyl-carrier-protein] reductase (n-C4:0), EC 1.1.1.100
   Acetoacetyl-ACP + proton + Nicotinamide adenine dinucleotide phosphate - reduced ⇌ (3R)-3-Hydroxyacyl-[acyl-carrier protein] + Nicotinamide adenine dinucleotide phosphate  (cytosol)
   Genes: HMPREF9543_RS16800 or HMPREF9543_RS07790

93. 3-hydroxyacyl-[acyl-carrier-protein] dehydratase (n-C4:0), EC 4.2.1.59
   (3R)-3-Hydroxyacyl-[acyl-carrier protein] → But-2-enoyl-[acyl-carrier protein] + Water  (cytosol)

94. enoyl-[acyl-carrier-protein] reductase (NADH) (n-C4:0), EC 1.3.1.9
   But-2-enoyl-[acyl-carrier protein] + proton + Nicotinamide adenine dinucleotide - reduced → Butyryl-ACP (n-C4:0ACP) + Nicotinamide adenine dinucleotide  (cytosol)
   Genes: HMPREF9543_RS05570

95. 12-methyl-trans-tridec-2-enoyl-ACPNAD+ oxidoreductase (A-specific), EC 1.3.1.9
   12-methyl-trans-tridec-2-enoyl-ACP + proton + Nicotinamide adenine dinucleotide - reduced → 12-methyl-tridecanoyl-ACP + Nicotinamide adenine dinucleotide  (cytosol)
   Genes: HMPREF9543_RS05570

96. 14-methyl-trans-pentadec-2-enoyl-ACPNAD+ oxidoreductase (A-specific), EC 1.3.1.9
   14-methyl-trans-pentadec-2-enoyl-ACP + proton + Nicotinamide adenine dinucleotide - reduced → 14-methyl-pentadecanoyl-ACP + Nicotinamide adenine dinucleotide  (cytosol)
   Genes: HMPREF9543_RS05570

97. 4-methyl-trans-pent-2-enoyl-ACPNAD+ oxidoreductase (A-specific), EC 1.3.1.9
   4-methyl-trans-pent-2-enoyl-ACP + proton + Nicotinamide adenine dinucleotide - reduced → 4-methyl-pentanoyl-ACP + Nicotinamide adenine dinucleotide  (cytosol)
   Genes: HMPREF9543_RS05570

98. 6-methyl-trans-hept-2-enoyl-ACPNAD+ oxidoreductase (A-specific), EC 1.3.1.9
   6-methyl-trans-hept-2-enoyl-ACP + proton + Nicotinamide adenine dinucleotide - reduced → 6-methyl-heptanoyl-ACP + Nicotinamide adenine dinucleotide  (cytosol)
   Genes: HMPREF9543_RS05570

99. 8-methyl-trans-non-2-enoyl-ACPNAD+ oxidoreductase (A-specific), EC 1.3.1.9
   8-methyl-trans-non-2-enoyl-ACP + proton + Nicotinamide adenine dinucleotide - reduced → 8-methyl-nonanoyl-ACP + Nicotinamide adenine dinucleotide  (cytosol)
   Genes: HMPREF9543_RS05570

100. 3-hydroxyacyl-CoA dehydratase (3-hydroxyisobutyryl-CoA), EC 4.2.1.17
   2-Methylprop-2-enoyl-CoA + Water → (S)-3-Hydroxyisobutyryl-CoA  (cytosol)
   Genes: HMPREF9543_RS10220 or HMPREF9543_RS04220

101. 3-hydroxyacyl-CoA ((R)-3-hydroxybutanoyl-CoA), EC 4.2.1.55
   (R)-3-hydroxybutanoyl-CoA(4-) ⇌ crotonoyl-CoA(4-) + Water  (cytosol)
   Genes: HMPREF9543_RS07800

102. 3-hydroxyacyl-CoA dehydratase (3-hydroxybutanoyl-CoA), EC 4.2.1.17
   (S)-3-hydroxybutanoyl-CoA(4-) ⇌ crotonoyl-CoA(4-) + Water  (cytosol)
   Genes: HMPREF9543_RS04220 or HMPREF9543_RS10220

103. 2-Methylprop-2-enoyl-CoA (2-Methylbut-2-enoyl-CoA), EC 4.2.1.17
   2-methylcrotonoyl-CoA(4-) + Water ⇌ (2S,3S)-3-hydroxy-2-methylbutanoyl-CoA(4-)  (cytosol)
   Genes: HMPREF9543_RS04220 or HMPREF9543_RS10220

104. 3-hydroxyacyl-CoA dehydrogenase (2-Methylacetoacetyl-CoA), EC 1.1.1.35
   (2S,3S)-3-hydroxy-2-methylbutanoyl-CoA(4-) + Nicotinamide adenine dinucleotide ⇌ 2-methylacetoacetyl-CoA(4-) + proton + Nicotinamide adenine dinucleotide - reduced  (cytosol)
   Genes: (unknown gene and (HMPREF9543_RS04220 or HMPREF9543_RS10220)) or (HMPREF9543_RS10220 or HMPREF9543_RS04220)

105. Fatty-Acid- Coenzyme A Ligase (Tetradecanoate), EC 6.2.1.3
   ATP + Coenzyme A + tetradecanoate (n-C14:0) → AMP + Diphosphate + Tetradecanoyl-CoA (n-C14:0CoA)  (cytosol)
   Genes: HMPREF9543_RS0122635 or WP_001295492.1

106. C160 Fatty Acid Activation, EC 6.2.1.3
   ATP + Coenzyme A + Hexadecanoate (n-C16:0) → AMP + Palmitoyl-CoA (n-C16:0CoA) + Diphosphate  (cytosol)
   Genes: HMPREF9543_RS0122635 or WP_001295492.1

107. Fatty-Acid- Coenzyme A Ligase (Hexadecenoate)
   ATP + Coenzyme A + Hexadecenoate (n-C16:1) ⇌ AMP + Hexadecenoyl-CoA (n-C16:1CoA) + Diphosphate  (cytosol)
   Genes: HMPREF9543_RS0122635 or WP_001295492.1

108. C180 Fatty Acid Activation, EC 6.2.1.3
   ATP + Coenzyme A + octadecanoate (n-C18:0) → AMP + Diphosphate + Stearoyl-CoA (n-C18:0CoA)  (cytosol)
   Genes: WP_001295492.1 or HMPREF9543_RS0122635

109. C181 Fatty Acid Activation, EC 6.2.1.3
   ATP + Coenzyme A + octadecenoate (n-C18:1) → AMP + Octadecenoyl-CoA (n-C18:1CoA) + Diphosphate  (cytosol)
   Genes: WP_001295492.1 or HMPREF9543_RS0122635

110. fatty-acid--CoA ligase (ANTEISO15), EC 6.2.1.3
   ATP + Coenzyme A + Fatty acid (Anteiso-C15:0) ⇌ fa4coa,Anteiso-C15:0 CoA Anteisopentadecanoyl-CoA + AMP + Diphosphate  (cytosol)
   Genes: HMPREF9543_RS0122635 or WP_001295492.1

111. fatty-acid--CoA ligase (ANTEISO17), EC 6.2.1.3
   ATP + Coenzyme A + Fatty acid (Anteiso-C17:0) ⇌ fa12coa,Anteiso-C17:0 CoA Anteisoheptadecanoyl-CoA + AMP + Diphosphate  (cytosol)
   Genes: WP_001295492.1 or HMPREF9543_RS0122635

112. fatty-acid--CoA ligase (ISO14), EC 6.2.1.3
   ATP + Coenzyme A + Fatty acid (Iso-C14:0) ⇌ AMP + fa1coa,Iso-C14:0 CoA Isotetradecanoyl-CoA + Diphosphate  (cytosol)
   Genes: HMPREF9543_RS0122635 or WP_001295492.1

113. fatty-acid--CoA ligase (ISO15), EC 6.2.1.3
   ATP + Coenzyme A + Fatty acid (Iso-C15:0) ⇌ AMP + fa3coa,Iso-C15:0 CoA Isopentadecanoyl-CoA + Diphosphate  (cytosol)
   Genes: HMPREF9543_RS0122635 or WP_001295492.1

114. fatty-acid--CoA ligase (ISO16), EC 6.2.1.3
   ATP + Coenzyme A + Fatty acid (iso-C16:0) ⇌ AMP + fa6coa,Iso-C16:0 CoA Isohexadecanoyl-CoA + Diphosphate  (cytosol)
   Genes: WP_001295492.1 or HMPREF9543_RS0122635

115. fatty-acid--CoA ligase (ISO17), EC 6.2.1.3
   ATP + Coenzyme A + Fatty acid (Iso-C17:0) ⇌ AMP + fa11coa, Iso-C17:0 CoA Isoheptadecanoyl-CoA + Diphosphate  (cytosol)
   Genes: HMPREF9543_RS0122635 or WP_001295492.1

116. 3-hydroxyacyl-CoA dehydrogenase (acetoacetyl-CoA), EC 1.1.1.35
   Acetoacetyl-CoA + proton + Nicotinamide adenine dinucleotide - reduced ⇌ (S)-3-hydroxybutanoyl-CoA(4-) + Nicotinamide adenine dinucleotide  (cytosol)
   Genes: (unknown gene and (HMPREF9543_RS04220 or HMPREF9543_RS10220)) or (HMPREF9543_RS10220 or HMPREF9543_RS04220)

117. 3-hydroxyacyl-CoA dehydrogenase (3-oxohexanoyl-CoA), EC 1.1.1.35
   3-Oxohexanoyl-CoA + proton + Nicotinamide adenine dinucleotide - reduced ⇌ (S)-3-Hydroxyhexanoyl-CoA + Nicotinamide adenine dinucleotide  (cytosol)
   Genes: (unknown gene and (HMPREF9543_RS04220 or HMPREF9543_RS10220)) or (HMPREF9543_RS10220 or HMPREF9543_RS04220)

118. 3-hydroxyacyl-CoA dehydrogenase (3-oxooctanoyl-CoA), EC 1.1.1.35
   3-Oxooctanoyl-CoA + proton + Nicotinamide adenine dinucleotide - reduced ⇌ (S)-3-Hydroxyoctanoyl-CoA + Nicotinamide adenine dinucleotide  (cytosol)
   Genes: (unknown gene and (HMPREF9543_RS04220 or HMPREF9543_RS10220)) or (HMPREF9543_RS04220 or HMPREF9543_RS10220)

119. 3-hydroxyacyl-CoA dehydratase (3-hydroxyoctanoyl-CoA), EC 4.2.1.17
   (S)-3-Hydroxyoctanoyl-CoA ⇌ Water + trans-Oct-2-enoyl-CoA  (cytosol)
   Genes: HMPREF9543_RS04220 or HMPREF9543_RS10220

120. 3-hydroxyacyl-CoA dehydrogenase (3-oxodecanoyl-CoA), EC 1.1.1.35
   3-Oxodecanoyl-CoA + proton + Nicotinamide adenine dinucleotide - reduced ⇌ (S)-3-Hydroxydecanoyl-CoA + Nicotinamide adenine dinucleotide  (cytosol)
   Genes: (unknown gene and (HMPREF9543_RS04220 or HMPREF9543_RS10220)) or (HMPREF9543_RS04220 or HMPREF9543_RS10220)

121. 3-hydroxyacyl-CoA dehydratase (3-hydroxydecanoyl-CoA), EC 4.2.1.17
   (S)-3-Hydroxydecanoyl-CoA ⇌ trans-Dec-2-enoyl-CoA + Water  (cytosol)
   Genes: HMPREF9543_RS04220 or HMPREF9543_RS10220

122. 3-hydroxyacyl-CoA dehydrogenase (3-oxododecanoyl-CoA), EC 1.1.1.35
   3-Oxododecanoyl-CoA + proton + Nicotinamide adenine dinucleotide - reduced ⇌ (S)-3-Hydroxydodecanoyl-CoA + Nicotinamide adenine dinucleotide  (cytosol)
   Genes: ((HMPREF9543_RS10220 or HMPREF9543_RS04220) and unknown gene) or (HMPREF9543_RS04220 or HMPREF9543_RS10220)

123. 3-hydroxyacyl-CoA dehydratase (3-hydroxydodecanoyl-CoA), EC 4.2.1.17
   (S)-3-Hydroxydodecanoyl-CoA ⇌ trans-Dodec-2-enoyl-CoA + Water  (cytosol)
   Genes: HMPREF9543_RS10220 or HMPREF9543_RS04220

124. 3-hydroxyacyl-CoA dehydrogenase (3-oxotetradecanoyl-CoA), EC 1.1.1.35
   3-Oxotetradecanoyl-CoA + proton + Nicotinamide adenine dinucleotide - reduced ⇌ (S)-3-Hydroxytetradecanoyl-CoA + Nicotinamide adenine dinucleotide  (cytosol)
   Genes: (unknown gene and (HMPREF9543_RS04220 or HMPREF9543_RS10220)) or (HMPREF9543_RS04220 or HMPREF9543_RS10220)

125. 3-hydroxyacyl-CoA dehydratase (3-hydroxytetradecanoyl-CoA), EC 4.2.1.17
   (S)-3-Hydroxytetradecanoyl-CoA ⇌ Water + trans-Tetradec-2-enoyl-CoA  (cytosol)
   Genes: HMPREF9543_RS04220 or HMPREF9543_RS10220

126. 3-hydroxyacyl-CoA dehydrogenase (3-oxohexadecanoyl-CoA), EC 1.1.1.35
   3-oxopalmitoyl-CoA(4-) + proton + Nicotinamide adenine dinucleotide - reduced ⇌ (S)-3-Hydroxyhexadecanoyl-CoA + Nicotinamide adenine dinucleotide  (cytosol)
   Genes: (unknown gene and (HMPREF9543_RS04220 or HMPREF9543_RS10220)) or (HMPREF9543_RS04220 or HMPREF9543_RS10220)

127. 3-hydroxyacyl-CoA dehydratase (3-hydroxyhexadecanoyl-CoA), EC 4.2.1.17
   (S)-3-Hydroxyhexadecanoyl-CoA ⇌ Water + trans-Hexadec-2-enoyl-CoA  (cytosol)
   Genes: HMPREF9543_RS10220 or HMPREF9543_RS04220

128. 3-hydroxyadipyl-CoA dehydrogenase (NADH), EC 1.1.1.35
   (3S)-3-Hydroxyadipyl-CoA + Nicotinamide adenine dinucleotide → proton + Nicotinamide adenine dinucleotide - reduced + 3-Oxoadipyl-CoA  (cytosol)
   Genes: ((HMPREF9543_RS04220 or HMPREF9543_RS10220) and unknown gene) or (HMPREF9543_RS10220 or HMPREF9543_RS04220)

129. Palmitoyl Coenzyme A Hydrolase
   docosanoylcoa + Water ⇌ Coenzyme A + Behenic acid + proton  (cytosol)
   Genes: HMPREF9543_RS05305 or HMPREF9543_RS18225

130. Palmitoyl Coenzyme A Hydrolase, EC 3.1.2.2
   Water + tetracosanoyl-CoA (n-C24:0CoA) ⇌ Coenzyme A + proton + lignocerate  (cytosol)
   Genes: HMPREF9543_RS18225 or HMPREF9543_RS05305

131. RE3237
   Water + nervonyl coenzyme A ⇌ Coenzyme A + proton + nervonate  (cytosol)
   Genes: HMPREF9543_RS18225 or HMPREF9543_RS05305

132. RE3238
   11-cis-eicosenoyl-CoA + Water ⇌ Eicosenoic acid + Coenzyme A + proton  (cytosol)
   Genes: HMPREF9543_RS05305 or HMPREF9543_RS18225

133. RE3239
   cis-13-docosenoyl-CoA + Water ⇌ Coenzyme A + docosenoic acid (C22:1) + proton  (cytosol)
   Genes: HMPREF9543_RS05305 or HMPREF9543_RS18225

Subsystem: Fatty acid synthesis